Biotin metabolism - Staphylococcus aureus subsp. aureus N315 (MRSA/VSSA)
KEGG pathway sau00780
Organism: Staphylococcus aureus subsp. aureus N315 (MRSA/VSSA) (Prokaryotes > Bacteria > Bacilli > Staphylococcus)
The steps and any description are KEGG's general ones. This genome's genes are matched to them by orthology.
Class: Metabolism > Metabolism of cofactors and vitamins

Biotin (vitamin H or vitamin B7) is the essential cofactor of biotin-dependent carboxylases, such as pyruvate carboxylase and acetyl-CoA carboxylase. Mammals cannot synthesize biotin, while in bacteria, fungi, and plants it is synthesized from pimelate thioester through different pathways. In E. coli and many organisms, pimelate thioester is derived from malonyl-ACP. The pathway starts with the methylation to malonyl-ACP methyl ester, followed by the fatty acid chain elongation cycle to form pimeloyl-ACP methyl ester, which is then demethylated to form pimeloyl-ACP. Pimeloyl-ACP is converted to biotin through the final four steps in the biotin bicyclic ring assembly, which are conserved among biotin-producing organisms. In B. subtilis, biotin is derived from pimeloyl-ACP formed by oxidative cleavage of long-chain acyl-ACPs. Some bacteria synthesize biotin from pimeloyl-CoA derived from pimelate. Biotin is covalently attached to biotin-dependent carboxylase by biotin protein ligase, also known as holocarboxylase synthase in mammals, to form an active holocarboxylase. After degradation of the biotinylated carboxylase into biocytin, it is further degraded by biotinidase to release free biotin, which is recycled in holocarboxylase synthesis. Biotin is catabolized by beta-oxidation of the valeric acid side chain or oxidation of sulfur in the heterocyclic ring.

## Biotin biosynthesis, pimeloyl-ACP/CoA => biotin (module M00123, complete in this genome)
1) Pimeloyl-[acyl-carrier protein] => 8-Amino-7-oxononanoate. Pimeloyl-[acyl-carrier protein] + L-Alanine <=> 8-Amino-7-oxononanoate + Acyl-carrier protein + CO2 (R10124, EC 2.3.1.47). Catalysed by 8-amino-7-oxononanoate synthase: ORFID:SA2212 (SA2212).
2) New starting compound: Pimeloyl-CoA => 8-Amino-7-oxononanoate. Pimeloyl-CoA + L-Alanine <=> 8-Amino-7-oxononanoate + CoA + CO2 (R03210, EC 2.3.1.47). Catalysed by 8-amino-7-oxononanoate synthase: ORFID:SA2212.
3) 8-Amino-7-oxononanoate => 7,8-Diaminononanoate. S-Adenosyl-L-methionine + 8-Amino-7-oxononanoate <=> S-Adenosyl-4-methylthio-2-oxobutanoate + 7,8-Diaminononanoate (R03231, EC 2.6.1.62). Catalysed by adenosylmethionine---8-amino-7-oxononanoate aminotransferase: bioA (SA2214).
4) 7,8-Diaminononanoate => Dethiobiotin. ATP + 7,8-Diaminononanoate + CO2 <=> ADP + Orthophosphate + Dethiobiotin (R03182, EC 6.3.3.3). Catalysed by dethiobiotin synthetase: bioD (SA2215).
5) Dethiobiotin => Biotin. Dethiobiotin + Sulfur donor + 2 S-Adenosyl-L-methionine + 2 e- + 2 H+ <=> Biotin + 2 L-Methionine + 2 5'-Deoxyadenosine (R01078, EC 2.8.1.6). Catalysed by biotin synthase: bioB (SA2213).

## Pimeloyl-ACP biosynthesis, BioC-BioH pathway, malonyl-ACP => pimeloyl-ACP (module M00572, partly present)
1) Malonyl-[acyl-carrier protein] => Malonyl-[acp] methyl ester. Reaction R09543. No gene is listed for this step.
2) Malonyl-[acp] methyl ester => 3-Ketoglutaryl-[acp] methyl ester. Malonyl-[acp] methyl ester + Malonyl-[acyl-carrier protein] <=> 3-Ketoglutaryl-[acp] methyl ester + CO2 + Acyl-carrier protein (R10115, EC 2.3.1.179). Catalysed by 3-oxoacyl-[acyl-carrier-protein] synthase II: fab (SA0843).
3) 3-Ketoglutaryl-[acp] methyl ester => 3-Hydroxyglutaryl-[acp] methyl ester. 3-Ketoglutaryl-[acp] methyl ester + NADPH + H+ <=> 3-Hydroxyglutaryl-[acp] methyl ester + NADP+ (R10116, EC 1.1.1.100). Catalysed by 3-oxoacyl-[acyl-carrier protein] reductase: fabG (SA1074), ORFID:SA1123 (SA1123).
4) 3-Hydroxyglutaryl-[acp] methyl ester => Enoylglutaryl-[acp] methyl ester. 3-Hydroxyglutaryl-[acp] methyl ester <=> Enoylglutaryl-[acp] methyl ester + H2O (R10117, EC 4.2.1.59). Catalysed by 3-hydroxyacyl-[acyl-carrier-protein] dehydratase: SA1901.
5) Enoylglutaryl-[acp] methyl ester => Glutaryl-[acp] methyl ester. Enoylglutaryl-[acp] methyl ester + NADPH + H+ <=> Glutaryl-[acp] methyl ester + NADP+ (R10118, EC 1.3.1.10). Catalysed by enoyl-[acyl-carrier protein] reductase I: fabI (SA0869).
6) Glutaryl-[acp] methyl ester => 3-Ketopimeloyl-[acp] methyl ester. Glutaryl-[acp] methyl ester + Malonyl-[acyl-carrier protein] <=> 3-Ketopimeloyl-[acp] methyl ester + CO2 + Acyl-carrier protein (R10119, EC 2.3.1.179). Catalysed by 3-oxoacyl-[acyl-carrier-protein] synthase II: fab.
7) 3-Ketopimeloyl-[acp] methyl ester => 3-Hydroxypimeloyl-[acp] methyl ester. 3-Ketopimeloyl-[acp] methyl ester + NADPH + H+ <=> 3-Hydroxypimeloyl-[acp] methyl ester + NADP+ (R10120, EC 1.1.1.100). Catalysed by 3-oxoacyl-[acyl-carrier protein] reductase: fabG, ORFID:SA1123.
8) 3-Hydroxypimeloyl-[acp] methyl ester => Enoylpimeloyl-[acp] methyl ester. 3-Hydroxypimeloyl-[acp] methyl ester <=> Enoylpimeloyl-[acp] methyl ester + H2O (R10121, EC 4.2.1.59). Catalysed by 3-hydroxyacyl-[acyl-carrier-protein] dehydratase: SA1901.
9) Enoylpimeloyl-[acp] methyl ester => Pimeloyl-[acyl-carrier protein] methyl ester. Enoylpimeloyl-[acp] methyl ester + NADPH + H+ <=> Pimeloyl-[acyl-carrier protein] methyl ester + NADP+ (R10122, EC 1.3.1.10). Catalysed by enoyl-[acyl-carrier protein] reductase I: fabI.
10) Pimeloyl-[acyl-carrier protein] methyl ester => Pimeloyl-[acyl-carrier protein]. Reaction R09725. No gene is listed for this step.

## Further reactions
- Pimelate => Pimeloyl-CoA. ATP + Pimelate + CoA <=> AMP + Diphosphate + Pimeloyl-CoA (R03209, EC 6.2.1.14). Catalysed by 6-carboxyhexanoate--CoA ligase: ORFID:SA2211 (SA2211).
- 8-Amino-7-(carboxyamino)nonanoate => Dethiobiotin. 8-Amino-7-(carboxyamino)nonanoate + ATP <=> Dethiobiotin + ADP + Orthophosphate (R12934, EC 6.3.3.3). Catalysed by dethiobiotin synthetase: bioD.
- Biotin => Biotinyl-5'-AMP. ATP + Biotin <=> Diphosphate + Biotinyl-5'-AMP (R01074, EC 6.3.4.15). Catalysed by BirA family transcriptional regulator, biotin operon repressor / biotin---[acetyl-CoA-carboxylase] ligase: ORFID:SA1289 (SA1289).
- Biotinyl-5'-AMP => Holo-[carboxylase]. Biotinyl-5'-AMP + Apo-[carboxylase] <=> AMP + Holo-[carboxylase] (R05145, EC 6.3.4.15). Catalysed by BirA family transcriptional regulator, biotin operon repressor / biotin---[acetyl-CoA-carboxylase] ligase: ORFID:SA1289.

## Compounds on the reference map, across all species
L-Lysine; Urea; Biotin; 7,8-Diaminononanoate; Pimeloyl-CoA; 8-Amino-7-oxononanoate; Malonyl-[acyl-carrier protein]; Biotinyl-CoA; Dethiobiotin; Pimelate; Biocytin; Biotinyl-5'-AMP; Holo-[carboxylase]; Malonyl-[acp] methyl ester; Pimeloyl-[acyl-carrier protein]; Pimeloyl-[acyl-carrier protein] methyl ester; 3-Ketoglutaryl-[acp] methyl ester; 3-Hydroxyglutaryl-[acp] methyl ester; Enoylglutaryl-[acp] methyl ester; Glutaryl-[acp] methyl ester; 3-Ketopimeloyl-[acp] methyl ester; 3-Hydroxypimeloyl-[acp] methyl ester; Enoylpimeloyl-[acp] methyl ester; Bisnorbiotin; Tetranorbiotin; Biotin sulfoxide; Biotin sulfone; Long-chain acyl-[acyl-carrier protein]

## Modules complete in this genome
- Biotin biosynthesis, pimeloyl-ACP/CoA => biotin (M00123)
- Biotin biosynthesis, BioW pathway, pimelate => pimeloyl-CoA => biotin (M00577)

## References
- Lin S and Cronan JE. Closing in on complete pathways of biotin biosynthesis. Mol Biosyst 7:1811-21 (2011) doi:10.1039/c1mb05022b
- Lin S and Cronan JE. The BioC O-methyltransferase catalyzes methyl esterification of malonyl-acyl carrier protein, an essential step in biotin synthesis. J Biol Chem 287:37010-20 (2012) doi:10.1074/jbc.M112.410290
- Lin S et al. Biotin synthesis begins by hijacking the fatty acid synthetic pathway. Nat Chem Biol 6:682-8 (2010) doi:10.1038/nchembio.420
- Cronan JE and Lin S. Synthesis of the alpha,omega-dicarboxylic acid precursor of biotin by the canonical fatty acid biosynthetic pathway. Curr Opin Chem Biol 15:407-13 (2011) doi:10.1016/j.cbpa.2011.03.001
- Stok JE and De Voss J. Expression, purification, and characterization of BioI: a carbon-carbon bond cleaving cytochrome P450 involved in biotin biosynthesis in Bacillus subtilis. Arch Biochem Biophys 384:351-60 (2000) doi:10.1006/abbi.2000.2067
- Cryle MJ and Schlichting I. Structural insights from a P450 Carrier Protein complex reveal how specificity is achieved in the P450(BioI) ACP complex. Proc Natl Acad Sci U S A 105:15696-701 (2008) doi:10.1073/pnas.0805983105
- Bower S et al. Cloning, sequencing, and characterization of the Bacillus subtilis biotin biosynthetic operon. J Bacteriol 178:4122-30 (1996) PMID:8763940
- Ploux O et al. Investigation of the first step of biotin biosynthesis in Bacillus sphaericus. Purification and characterization of the pimeloyl-CoA synthase, and uptake of pimelate. Biochem J 287 ( Pt 3):685-90 (1992) PMID:1445232
- Rodionov DA et al. Conservation of the biotin regulon and the BirA regulatory signal in Eubacteria and Archaea. Genome Res 12:1507-16 (2002) doi:10.1101/gr.314502
- Sullivan JT et al. The bio operon on the acquired symbiosis island of Mesorhizobium sp. strain R7A includes a novel gene involved in pimeloyl-CoA synthesis. Microbiology 147:1315-22 (2001) doi:10.1099/00221287-147-5-1315
- Entcheva P et al. Functional analysis of Sinorhizobium meliloti genes involved in biotin synthesis  and transport. Appl Environ Microbiol 68:2843-8 (2002) doi:10.1128/AEM.68.6.2843-2848.2002
- Zempleni J et al. Biotin. Biofactors 35:36-46 (2009) doi:10.1002/biof.8
- Zempleni J et al. Identification of biotin sulfone, bisnorbiotin methyl ketone, and tetranorbiotin-l-sulfoxide in human urine. Am J Clin Nutr 65:508-11 (1997) PMID:9022537
- Iwahara S et al. Bacterial degradation of biotin. 3. Metabolism of 14C-carbonyl-labeled biotin. J Biol Chem 244:1393-8 (1969) PMID:5775781
- Pierson DE and Campbell A. Cloning and nucleotide sequence of bisC, the structural gene for biotin sulfoxide reductase in Escherichia coli. J Bacteriol 172:2194-8 (1990) PMID:2180922
- Ezraty B et al. Methionine sulfoxide reduction and assimilation in Escherichia coli: new role for the biotin sulfoxide reductase BisC. J Bacteriol 187:231-7 (2005) doi:10.1128/JB.187.1.231-237.2005
- del Campillo-Campbell A et al. Enzymic reduction of d-biotin d-sulfoxide to d-biotin. Methods Enzymol 62:379-85 (1979) PMID:374979
- Pollock VV and Barber MJ. Biotin sulfoxide reductase. Heterologous expression and characterization of a functional molybdopterin guanine dinucleotide-containing enzyme. J Biol Chem 272:3355-62 (1997) PMID:9013576
- Nelson KJ and Rajagopalan KV. Studies on the interaction of NADPH with Rhodobacter sphaeroides biotin sulfoxide reductase. Biochemistry 43:11226-37 (2004) doi:10.1021/bi0490845
- Pinon V et al. Biotin synthesis in plants. The first committed step of the pathway is catalyzed  by a cytosolic 7-keto-8-aminopelargonic acid synthase. Plant Physiol 139:1666-76 (2005) doi:10.1104/pp.105.070144
